Transport, extracellular in an organism or community that the file does not name
Subsystem of bin2_IDBA_re-assembly_contigs.fa_assembly.RAST.mdl (vicru93/Community-scale-metabolic-modelling-in-AD), a genome-scale metabolic model of an organism or community that the file does not name. It holds 11 reactions and 10 genes.
The model file names no subsystems; reactions are grouped by the subsystem or pathway that their identifiers have in BiGG, VMH, KEGG or MetaCyc, so a group may be only a fragment of its pathway.

reaction | equation | compartment | EC | gene rule | PMID
rxn05654_c0: Transport of succinate, extracellular | Succinate [extracellular space] + H+ [extracellular space] <-> Succinate [cytosol] + H+ [cytosol] | several | 2.A.56.-.- | bin2_IDBA_re-assembly_contigs.fa_assembly.RAST.CDS.991 and bin2_IDBA_re-assembly_contigs.fa_assembly.RAST.CDS.991_mRNA | -
rxn05595_c0: potassium irreversible transport via proton symporter | H+ [extracellular space] + K+ [extracellular space] <-> H+ [cytosol] + K+ [cytosol] | several | 2.A.37.-.- | bin2_IDBA_re-assembly_contigs.fa_assembly.RAST.CDS.557 and bin2_IDBA_re-assembly_contigs.fa_assembly.RAST.CDS.557_mRNA | -
rxn05199_c0: Uridine permease | H+ [extracellular space] + Uridine [extracellular space] <-> H+ [cytosol] + Uridine [cytosol] | several | - | bin2_IDBA_re-assembly_contigs.fa_assembly.RAST.CDS.466 and bin2_IDBA_re-assembly_contigs.fa_assembly.RAST.CDS.466_mRNA | -
rxn05313_c0: phosphate transport in/out via three Na+ symporter | Phosphate [extracellular space] + 3 Na+ [extracellular space] -> Phosphate [cytosol] + 3 Na+ [cytosol] | several | 2.A.58.-.- | bin2_IDBA_re-assembly_contigs.fa_assembly.RAST.CDS.1716 and bin2_IDBA_re-assembly_contigs.fa_assembly.RAST.CDS.305_mRNA and bin2_IDBA_re-assembly_contigs.fa_assembly.RAST.CDS.1716_mRNA and bin2_IDBA_re-assembly_contigs.fa_assembly.RAST.CDS.305 | -
rxn08376_c0: deoxyuridine transport in via proton symport (periplasm) | H+ [extracellular space] + Deoxyuridine [extracellular space] <-> H+ [cytosol] + Deoxyuridine [cytosol] | several | - | bin2_IDBA_re-assembly_contigs.fa_assembly.RAST.CDS.466 and bin2_IDBA_re-assembly_contigs.fa_assembly.RAST.CDS.466_mRNA | -
rxn08343_c0: deoxyinosine transport in via proton symport (periplasm) | H+ [extracellular space] + Deoxyinosine [extracellular space] <-> H+ [cytosol] + Deoxyinosine [cytosol] | several | - | bin2_IDBA_re-assembly_contigs.fa_assembly.RAST.CDS.466 and bin2_IDBA_re-assembly_contigs.fa_assembly.RAST.CDS.466_mRNA | -
rxn08323_c0: deoxyguanosine transport in via proton symport (periplasm) | H+ [extracellular space] + Deoxyguanosine [extracellular space] <-> H+ [cytosol] + Deoxyguanosine [cytosol] | several | - | bin2_IDBA_re-assembly_contigs.fa_assembly.RAST.CDS.466 and bin2_IDBA_re-assembly_contigs.fa_assembly.RAST.CDS.466_mRNA | -
rxn05469_c0: pyruvate reversible transport via proton symport | Pyruvate [extracellular space] + H+ [extracellular space] <-> Pyruvate [cytosol] + H+ [cytosol] | several | - | - | -
rxn08689_c0: h2s transport (periplasm) | H2S [cytosol] <-> H2S [extracellular space] | several | - | - | -
rxn09260_c0: sulfite transport via diffusion (extracellular to periplasm) | Sulfite [cytosol] <-> Sulfite [extracellular space] | several | - | - | -
rxn09665_c0: Transport of adenosine 3',5'-bisphosphate, extracellular | Adenosine 3-5-bisphosphate [cytosol] -> Adenosine 3-5-bisphosphate [extracellular space] | several | - | - | -